Path2Models BMID000000140411: Citrate cycle (TCA cycle)
Organism: Treponema azotonutricium (strain ATCC BAA-888 / DSM 13862 / ZAS-9)
23 reactions and 32 genes.
The model assigns no subsystems; reactions are grouped by the KEGG pathway of their KEGG reaction, so a group may be only a fragment of its pathway. Arrows are two-way because the pipeline did not curate directions.

- H(+) + oxalatosuccinate(3-) ⇌ CO(2) + 2-oxoglutarate in the intracellular. oxalosuccinate carboxy-lyase (2-oxoglutarate-forming) (EC 1.1.1.41, 1.1.1.42, 4.1.1.-), encoded by TREAZ_1009 or MetaCyc_GHPL_1330_MONOMER.
- 2 H(+) + CO(2) + 2 reduced ferredoxin + succinyl-CoA(5-) ⇌ CoA + 2 oxidized ferredoxin + 2-oxoglutarate in the intracellular. 2-oxoglutarate:ferredoxin oxidoreductase (decarboxylating) (EC 1.2.7.3), encoded by TREAZ_1812 or TREAZ_1813 or TREAZ_1814 or TREAZ_1815 or TREAZ_3438.
- NAD(+) + isocitrate(3-) ⇌ NADH(2-) + CO(2) + 2-oxoglutarate in the intracellular. Isocitrate:NAD+ oxidoreductase (decarboxylating) (EC 1.1.1.286, 1.1.1.41), encoded by TREAZ_1009.
- 2 H(+) + 2-oxoglutarate + Thiamine diphosphate ⇌ CO(2) + 3-Carboxy-1-hydroxypropyl-ThPP in the intracellular. R00621 (EC 1.2.4.2), encoded by TREAZ_1812 or TREAZ_1813 or TREAZ_1814 or TREAZ_1815 or TREAZ_3438.
- [Dihydrolipoyllysine-residue succinyltransferase] S-succinyldihydrolipoyllysine + Thiamine diphosphate ⇌ 3-Carboxy-1-hydroxypropyl-ThPP + Enzyme N6-(lipoyl)lysine in the intracellular. R03316 (EC 1.2.4.2), encoded by TREAZ_1812 or TREAZ_1813 or TREAZ_1814 or TREAZ_1815 or TREAZ_3438.
- H(+) + NADH(2-) + Enzyme N6-(lipoyl)lysine ⇌ dihydrolipoylprotein + NAD(+) in the intracellular. enzyme N6-(dihydrolipoyl)lysine:NAD+ oxidoreductase (EC 1.8.1.4), encoded by TREAZ_3438 or TREAZ_1812 or TREAZ_1813 or TREAZ_1814 or TREAZ_1815 or TREAZ_3437 or TREAZ_3439.
- dihydrolipoylprotein + acetyl-CoA(4-) ⇌ CoA + [Dihydrolipoyllysine-residue acetyltransferase] S-acetyldihydrolipoyllysine in the intracellular. acetyl-CoA:enzyme N6-(dihydrolipoyl)lysine S-acetyltransferase (EC 2.3.1.12), encoded by TREAZ_3439 or TREAZ_3438.
- H(+) + [Dihydrolipoyllysine-residue acetyltransferase] S-acetyldihydrolipoyllysine + Thiamine diphosphate ⇌ 2-Hydroxyethyl-ThPP + Enzyme N6-(lipoyl)lysine in the intracellular. R03270 (EC 1.2.4.1), encoded by TREAZ_3438 or TREAZ_3439.
- H(+) + H(+) + pyruvate + Thiamine diphosphate ⇌ CO(2) + 2-Hydroxyethyl-ThPP in the intracellular. pyruvate:thiamin diphosphate acetaldehydetransferase (decarboxylating) (EC 1.2.4.1, 2.2.1.6, 4.1.1.1), encoded by TREAZ_3025 or TREAZ_3031 or TREAZ_3438 or TREAZ_3439.
- H(+) + oxaloacetate + GTP ⇌ CO(2) + GDP(2-) + phosphoenolpyruvate in the intracellular. GTP:oxaloacetate carboxy-lyase (adding GTP;phosphoenolpyruvate-forming) (EC 4.1.1.32), encoded by TREAZ_1312 or MetaCyc_GHPL_1027_MONOMER.
- H(+) + CO(2) + phosphoenolpyruvate + IDP ⇌ ITP(3-) + oxaloacetate in the intracellular. ITP:oxaloacetate carboxy-lyase (adding ITP; phosphoenolpyruvate-forming) (EC 4.1.1.32, 4.1.1.49), encoded by TREAZ_1312.
- H2O + acetyl-CoA(4-) + oxaloacetate ⇌ H(+) + CoA + citrate in the intracellular. acetyl-CoA:oxaloacetate C-acetyltransferase (thioester-hydrolysing) (EC 2.3.3.1, 2.3.3.3, 4.1.3.7), encoded by TREAZ_3169 or TREAZ_3522 or MetaCyc_GHPL_2834_MONOMER.
- H2O + cis-aconitate(3-) ⇌ citrate in the intracellular. citrate hydro-lyase (cis-aconitate-forming) (EC 4.2.1.3, 4.2.1.4), encoded by TREAZ_0861 or MetaCyc_GHPL_1479_MONOMER.
- CoA + citrate + ATP ⇌ acetyl-CoA(4-) + oxaloacetate + ADP + phosphate in the intracellular. acetyl-CoA:oxaloacetate C-acetyltransferase [(pro-S)-carboxymethyl-forming, ADP-phosphorylating] (EC 2.3.3.8, 4.1.3.6), encoded by TREAZ_3169 or TREAZ_3522.
- H(+) + CO(2) + reduced ferredoxin + acetyl-CoA(4-) ⇌ CoA + oxidized ferredoxin + pyruvate in the intracellular. pyruvate:ferredoxin 2-oxidoreductase (CoA-acetylating) (EC 1.2.7.-, 1.2.7.1), encoded by TREAZ_2560 or TREAZ_3438 or TREAZ_3439 or TREAZ_1382 or MetaCyc_GHPL_957_MONOMER.
- pyruvate + ATP + bicarbonate ⇌ H(+) + oxaloacetate + ADP + phosphate in the intracellular. Pyruvate:carbon-dioxide ligase (ADP-forming) (EC 6.4.1.1), encoded by TREAZ_0935 or TREAZ_0936 or TREAZ_0937 or TREAZ_1521 or TREAZ_1848.
- CO(2) + ADP + phosphoenolpyruvate ⇌ ATP + oxaloacetate in the intracellular. ATP:oxaloacetate carboxy-lyase (transphosphorylating;phosphoenolpyruvate-forming) (EC 4.1.1.49), encoded by TREAZ_1312.
- H(+) + NADH(2-) + oxaloacetate ⇌ NAD(+) + (S)-malate in the intracellular. (S)-malate:NAD+ oxidoreductase (EC 1.1.1.299, 1.1.1.37, 1.1.1.38), encoded by MetaCyc_GHPL_709_MONOMER or MetaCyc_GHPL_2765_MONOMER.
- H2O + fumarate(2-) ⇌ (S)-malate in the intracellular. (S)-malate hydro-lyase (fumarate-forming) (EC 4.2.1.2), encoded by TREAZ_0133 or MetaCyc_GHPL_2204_MONOMER.
- dihydrolipoylprotein + succinyl-CoA(5-) ⇌ CoA + [Dihydrolipoyllysine-residue succinyltransferase] S-succinyldihydrolipoyllysine in the intracellular. succinyl-CoA:enzyme N6-(dihydrolipoyl)lysine S-succinyltransferase (EC 2.3.1.61), encoded by TREAZ_1812 or TREAZ_1813 or TREAZ_1814 or TREAZ_1815 or TREAZ_3438.
- H(+) + oxalatosuccinate(3-) + NADPH ⇌ NADP(+) + isocitrate(3-) in the intracellular. Isocitrate:NADP+ oxidoreductase (EC 1.1.1.42), encoded by TREAZ_1009.
- H2O + cis-aconitate(3-) ⇌ isocitrate(3-) in the intracellular. isocitrate hydro-lyase (cis-aconitate-forming) (EC 4.2.1.3), encoded by TREAZ_0861.
- succinate(2-) + Ubiquinone ⇌ Ubiquinol + fumarate(2-) in the intracellular. Succinate:ubiquinone oxidoreductase (EC 1.3.5.1), encoded by TREAZ_0345 or TREAZ_2916.

Genes: TREAZ_3439, TREAZ_3438, TREAZ_1812, TREAZ_1813, TREAZ_1814, TREAZ_1815, TREAZ_3437, TREAZ_1312, MetaCyc_GHPL_1027_MONOMER, TREAZ_1009, MetaCyc_GHPL_1330_MONOMER, TREAZ_0133, MetaCyc_GHPL_2204_MONOMER, TREAZ_0861, MetaCyc_GHPL_1479_MONOMER, TREAZ_3169, TREAZ_3522, MetaCyc_GHPL_2834_MONOMER, TREAZ_3025, TREAZ_3031, TREAZ_2560, TREAZ_1382, MetaCyc_GHPL_957_MONOMER, TREAZ_0935, TREAZ_0936, TREAZ_0937, TREAZ_1521, TREAZ_1848, TREAZ_0345, TREAZ_2916, MetaCyc_GHPL_709_MONOMER, MetaCyc_GHPL_2765_MONOMER